A KEGG organism pathway
Organism: Mycobacterium sp. MS1601 (Prokaryotes > Bacteria > Actinomycetota > Mycobacterium)
Derived from the reference map by orthology, which does not show that the pathway is active here.
Only part of this genome's gene assignments is listed here.

Genes:
BVC93_19610: UDP-GlcNAc:undecaprenyl-phosphate/decaprenyl-phosphate GlcNAc-1-phosphate transferase [K02851; EC 2.7.8.33, 2.7.8.35]

The pathway described above: O-Antigen repeat unit biosynthesis - Mycobacterium sp. MS1601
KEGG pathway myw00542
Class: Metabolism > Glycan biosynthesis and metabolism

O-antigen is a repetitive glycan polymer synthesized as the most variable part in the lipopolysaccharide (LPS) biosynthesis (map00541). Structural diversity of O-antigen repeat units results from genetic diversity as summarized here for completely sequenced Escherichia coli genomes, many of which are for pathogenic strains.
